Sphingolipid metabolism - Enterobacter sp. HK169
KEGG pathway enhk00600
Organism: Enterobacter sp. HK169 (Prokaryotes > Bacteria > Enterobacteria > Enterobacter)
Genes are placed on KEGG's reference pathway by orthology. The organism may not use every step.
Only part of this genome's gene assignments is listed here.
Class: Metabolism > Lipid metabolism

Reactions
  Digalactosylceramide => Galactosylceramide. Digalactosylceramide + H2O <=> Galactosylceramide + D-Galactose (R04019, EC 3.2.1.22). Catalysed by alpha-galactosidase: rafA (EnteroDNA1_02696).
  Lactosylceramide => Glucosylceramide. Lactosylceramide + H2O <=> Glucosylceramide + D-Galactose (R03355, EC 3.2.1.23). Catalysed by beta-galactosidase: lacZ_2 (EnteroDNA1_03762).
  alpha-D-Galactosyl-(1->4)-beta-D-galactosyl-(1->4)-beta-D-glucosyl-(1<->1)-ceramide => Lactosylceramide. alpha-D-Galactosyl-(1->4)-beta-D-galactosyl-(1->4)-beta-D-glucosyl-(1<->1)-ceramide + H2O <=> D-Galactose + Lactosylceramide (R03618, EC 3.2.1.22). Catalysed by alpha-galactosidase: rafA.
